bin40.mdl (vicru93/Community-scale-metabolic-modelling-in-AD), a genome-scale metabolic model of an organism or community that the file does not name: subsystems with one or two reactions
The model file names no subsystems; reactions are grouped by the subsystem or pathway that their identifiers have in BiGG, VMH, KEGG or MetaCyc, so a group may be only a fragment of its pathway.

1. aminopeptidase, EC 3.4.13.18
   H2O + gly-asp-L <=> Glycine + L-Aspartate  (cytosol)
   Genes: bin40.fa_assembly.RAST.CDS.204 and bin40.fa_assembly.RAST.CDS.204_mRNA
2. methionyl aminopeptidase
   H2O + gly-glu-L <=> L-Glutamate + Glycine  (cytosol)
   Genes: bin40.fa_assembly.RAST.CDS.204 and bin40.fa_assembly.RAST.CDS.204_mRNA
Subsystem: Amino Acid Metabolism

1. murein D,D-endopeptidase (murein4px4p) (periplasm)
   H2O + two disacharide linked murein units, tetrapeptide corsslinked tetrapeptide (A2pm->D-ala) (middle of chain) <=> two linked disacharide tetrapeptide murein units (uncrosslinked, middle of chain)  (cytosol)
   Genes: bin40.fa_assembly.RAST.CDS.212_mRNA and bin40.fa_assembly.RAST.CDS.212
2. murein D,D-endopeptidase (murein4px4px4p) (periplasm)
   H2O + three disacharide linked murein units (tetrapeptide crosslinked tetrapeptide (A2pm->D-ala) & tetrapeptide corsslinked tetrapeptide (A2pm->D-ala)) (middle of chain) <=> three disacharide linked murein units (tetrapeptide crosslinked tetrapeptide (A2pm->D-ala), one uncrosslinked tetrapaptide) (middle of chain)  (cytosol)
   Genes: bin40.fa_assembly.RAST.CDS.212_mRNA and bin40.fa_assembly.RAST.CDS.212
Subsystem: Murein Recycling

1. ATP:acetate phosphotransferase, EC 2.7.2.15, 2.7.2.1
   ATP + Acetate <=> ADP + Acetylphosphate  (cytosol)
   Genes: bin40.fa_assembly.RAST.CDS.388 and bin40.fa_assembly.RAST.CDS.388_mRNA
Subsystem: Taurine and hypotaurine metabolism

1. ATP:L-selenomethione S-adenosyltransferase, EC 2.5.1.6
   H2O + ATP + Selenomethionine => Phosphate + PPi + H+ + Se-Adenosylselenomethionine  (cytosol)
   Genes: bin40.fa_assembly.RAST.CDS.93 and bin40.fa_assembly.RAST.CDS.93_mRNA
Subsystem: Selenoamino acid metabolism

1. UTP:alpha-D-glucose-1-phosphate uridylyltransferase, EC 2.7.7.9
   UTP + Glucose-1-phosphate => PPi + UDP-glucose  (cytosol)
   Genes: bin40.fa_assembly.RAST.CDS.346_mRNA and bin40.fa_assembly.RAST.CDS.346
Subsystem: Pentose and glucuronate interconversions

1. propanoyl-CoA:NADP+ 2-oxidoreductase, EC 1.3.1.84, 1.3.1.-
   NADPH + Acrylyl-CoA <=> NADP + Propionyl-CoA  (cytosol)
   Genes: bin40.fa_assembly.RAST.CDS.619 and bin40.fa_assembly.RAST.CDS.619_mRNA
Subsystem: Carbon fixation pathways in prokaryotes

1. Succinate:CoA ligase (ADP-forming), EC 6.2.1.5
   ATP + CoA + Succinate <=> ADP + Phosphate + Succinyl-CoA  (cytosol)
   Genes: bin40.fa_assembly.RAST.CDS.733 and bin40.fa_assembly.RAST.CDS.733_mRNA
2. acetyl-CoA:oxaloacetate C-acetyltransferase [(pro-S)-carboxymethyl-forming, ADP-phosphorylating], EC 2.3.3.8
   Citrate + ATP + CoA => ADP + Phosphate + Acetyl-CoA + Oxaloacetate  (cytosol)
Subsystem: Citrate cycle (TCA cycle)

1. murein D,D-carboxypeptidase (murein5p4p) (periplasm), EC 3.4.16.4
   H2O + two linked disacharide pentapeptide and tetrapeptide murein units (uncrosslinked, middle of chain) <=> D-Alanine + two linked disacharide tetrapeptide murein units (uncrosslinked, middle of chain)  (cytosol)
   Genes: bin40.fa_assembly.RAST.CDS.212_mRNA and bin40.fa_assembly.RAST.CDS.212
2. murein D,D-carboxypeptidase (murein5px4p) (periplasm), EC 3.4.16.4
   H2O + two disacharide linked murein units, pentapeptide crosslinked tetrapeptide (A2pm->D-ala) (middle of chain) <=> D-Alanine + two disacharide linked murein units, tetrapeptide corsslinked tetrapeptide (A2pm->D-ala) (middle of chain)  (cytosol)
   Genes: bin40.fa_assembly.RAST.CDS.212_mRNA and bin40.fa_assembly.RAST.CDS.212
Subsystem: Murein Biosynthesis

1. Superoxide:superoxide oxidoreductase, EC 1.15.1.1
   O2 + H2O2 => 2 H+ + 2 O2-  (cytosol)
   Genes: bin40.fa_assembly.RAST.CDS.544_mRNA and bin40.fa_assembly.RAST.CDS.544 and bin40.fa_assembly.RAST.CDS.513 and bin40.fa_assembly.RAST.CDS.513_mRNA
Subsystem: superoxide radicals degradation

1. UDPglucose 4-epimerase, EC 5.1.3.2
   UDP-glucose <=> UDP-galactose  (cytosol)
   Genes: bin40.fa_assembly.RAST.CDS.382 and bin40.fa_assembly.RAST.CDS.382_mRNA
2. D-galactose 1-epimerase
   Galactose <=> alpha-D-Galactose  (cytosol)
   Genes: bin40.fa_assembly.RAST.CDS.146 and bin40.fa_assembly.RAST.CDS.146_mRNA
Subsystem: Galactose metabolism

1. alanine racemase, EC 5.1.1.1
   L-Alanine <=> D-Alanine  (cytosol)
   Genes: bin40.fa_assembly.RAST.CDS.563_mRNA and bin40.fa_assembly.RAST.CDS.563
2. D-AlanineD-Alanine ligase (ADP-forming), EC 6.3.2.4
   ATP + 2 D-Alanine => ADP + Phosphate + H+ + Ala-Ala  (cytosol)
Subsystem: D-Alanine metabolism

1. D-mannose-6-phosphate aldose-ketose-isomerase, EC 5.3.1.8
   D-mannose-6-phosphate <=> D-fructose-6-phosphate  (cytosol)
   Genes: bin40.fa_assembly.RAST.CDS.456_mRNA and bin40.fa_assembly.RAST.CDS.456 and bin40.fa_assembly.RAST.CDS.294 and bin40.fa_assembly.RAST.CDS.294_mRNA
2. Glycerone phosphate phosphohydrolase (alkaline optimum), EC 3.1.3.2, 3.1.3.1
   H2O + Glycerone-phosphate => Phosphate + Glycerone  (cytosol)
Subsystem: Alternate Carbon Metabolism

1. adenosine 3',5'-bisphosphate,sulfite:oxidized-thioredoxin oxidoreductase (3'-phosphoadenosine-5'-phosphosulfate -forming), EC 1.8.4.8
   3-phosphoadenylylsulfate + trdrd => Adenosine 3-5-bisphosphate + H+ + Sulfite + trdox  (cytosol)
   Genes: bin40.fa_assembly.RAST.CDS.485
Subsystem: Sulfur metabolism

1. D-Mannose 6-phosphate 1,6-phosphomutase, EC 5.4.2.8
   D-mannose-6-phosphate <=> D-Mannose1-phosphate  (cytosol)
   Genes: bin40.fa_assembly.RAST.CDS.493_mRNA and bin40.fa_assembly.RAST.CDS.493
Subsystem: Fructose and mannose metabolism

1. NADPH-thioredoxin reductase, EC 1.8.1.9
   NADP + Red-Thioredoxin <=> NADPH + H+ + Ox-Thioredoxin  (cytosol)
   Genes: bin40.fa_assembly.RAST.CDS.650_mRNA and bin40.fa_assembly.RAST.CDS.650
Subsystem: thioredoxin pathway

1. cysteine:[ThiI sulfur-carrier protein]-L-cysteine sulfurtransferase desulfurase
   L-Cysteine + Sulfur-Carrier-Proteins-ThiI => L-Alanine + C15812  (cytosol)
   Genes: bin40.fa_assembly.RAST.CDS.252_mRNA and bin40.fa_assembly.RAST.CDS.252
Subsystem: thiazole component of thiamine diphosphate biosynthesis I

1. carbamate hydro-lyase, EC 3.5.1.110, 4.2.1.104
   2 H+ + Carbamate => CO2 + NH3  (cytosol)
2. Allantoin amidohydrolase, EC 3.5.2.5
   H2O + Allantoin => Allantoate  (cytosol)
Subsystem: Nitrogen metabolism

1. 6-Amino-2-oxohexanoate cyclation
   2-Oxo-6-aminocaproate => H2O + H+ + delta1-Piperideine-2-carboxylate  (cytosol)
Subsystem: Lysine degradation

1. rxn02989
   2-Amino-3-carboxymuconate semialdehyde => H2O + Quinolinate  (cytosol)
Subsystem: Tryptophan metabolism

1. ATP aminohydrolase, EC 3.5.4.18
   H2O + ATP + H+ => NH3 + ITP  (cytosol)
Subsystem: Nucleotide Salvage Pathway

1. O2 transport via diffusion
   O2 [extracellular space] => O2 [cytosol]
Subsystem: Transport, Endoplasmic Reticular

1. L-2-amino-3-oxobutanoate decarboxylation (spontaneous)
   H+ + L-2-Amino-acetoacetate => CO2 + Aminoacetone  (cytosol)
Subsystem: aminopropanol phosphate biosynthesis II

1. CO2 transporter via diffusion
   CO2 [extracellular space] <=> CO2 [cytosol]
2. tryptophan uptake
   L-Tryptophan [extracellular space] => L-Tryptophan [cytosol]
Subsystem: Transport, Outer Membrane Porin

1. RXN-8243
   H2O2 + 2-Oxo-6-aminocaproate => H2O + CO2 + 5-Aminopentanoate  (cytosol)
Subsystem: L-lysine degradation VII

1. acetaldehyde:NAD+ oxidoreductase (CoA-acetylating), EC 1.2.1.10
   NAD + CoA + Acetaldehyde => NADH + Acetyl-CoA + H+  (cytosol)
Subsystem: Phenylalanine metabolism

1. ATP:NADH 2'-phosphotransferase, EC 2.7.1.86
   ATP + NADH => NADPH + ADP + H+  (cytosol)
Subsystem: NAD/NADH phosphorylation and dephosphorylation

1. CoA transporter
   CoA [extracellular space] => CoA [cytosol]
Subsystem: Transport, Mitochondrial

1. Trimethylamine N-oxide reductase (menaquinol 8)
   (CH3)3NO + Menaquinol 8 + H+ => (CH3)3N + H2O + Menaquinone 8  (cytosol)
2. Trimethylamine N-oxide reductase (demethylmenaquinol 8)
   H+ + (CH3)3NO + 2-Demethylmenaquinol 8 => H2O + (CH3)3N + 2-Demethylmenaquinone 8  (cytosol)
Subsystem: Oxidative Phosphorylation

1. D-arabinose-5-phosphate aldose-ketose-isomerase, EC 5.3.1.13
   D-Ribulose5-phosphate => D-Arabinose5-phosphate  (cytosol)
Subsystem: superpathway of (Kdo)2-lipid A biosynthesis

1. L-Serine hydro-lyase (adding homocysteine), EC 4.2.1.22
   Homocysteine + L-Serine => Cystathionine + H2O  (cytosol)
Subsystem: Methionine Metabolism

1. sirohydrochlorin ferrochetalase
   sirohydrochlorin 2 + Fe2+ => 2 H+ + Siroheme  (cytosol)
2. 2-succinyl-6-hydroxy-2,4-cyclohexadiene-1-carboxylate synthase
   4-Oxobutanoate + Isochorismate => SHCHC + Pyruvate  (cytosol)
Subsystem: Cofactor Metabolism

1. acyl-[acyl-carrier-protein] synthetase  (n-C16:1), EC 6.2.1.20
   hexadecenoate + ATP + ACP => Hexadecenoyl-ACP + PPi + AMP + 2 H+  (cytosol)
2. myristate-[acyl-carrier-protein] ligase, EC 6.2.1.20
   ATP + Myristic acid + ACP => PPi + AMP + H+ + Myristoyl-ACP  (cytosol)
Subsystem: Cell Envelope Biosynthesis

1. diaminopimelate dehydrogenase
   NADPH + NH3 + 2 H+ + tetrahydrodipicolinate => NADP + meso-2,6-Diaminopimelate  (cytosol)
Subsystem: Threonine and Lysine Metabolism

1. Fe2+:NAD+ oxidoreductase, EC 1.16.1.7
   NADH + 2 fe3 => NAD + H+ + 2 Fe2+  (cytosol)
Subsystem: iron reduction and absorption

1. glycerol:NAD+ 2-oxidoreductase, EC 1.1.1.6
   Glycerone + NADH + H+ => NAD + Glycerol  (cytosol)
Subsystem: Glycerolipid metabolism

1. fatty-acyl-ACP hydrolase, EC 3.1.2.14
   Palmitoyl-ACP + H2O => Palmitate + ACP  (cytosol)
Subsystem: superpathway of fatty acid biosynthesis II (plant)

1. ATP phosphohydrolase (polar-amino-acid-importing), EC 3.6.3.21
   H2O [cytosol] + ATP [cytosol] + L-Serine [extracellular space] => ADP [cytosol] + Phosphate [cytosol] + L-Serine [cytosol] + H+ [cytosol]
Subsystem: ATP-driven transport

1. 3-isopropylmalate dehydrogenase
   NAD + 2-Isopropylmalate => NADH + CO2 + 4MOP  (cytosol)
Subsystem: Valine, leucine, and isoleucine metabolism

1. Acetyl-CoA:acetyl-CoA C-acetyltransferase, EC 2.3.1.9
   2 Acetyl-CoA => Acetoacetyl-CoA + CoA  (cytosol)
Subsystem: Fatty Acid Degradation

1. L-Aspartate-4-semialdehyde hydro-lyase (adding pyruvate and cyclizing), EC 4.2.1.52
   L-Aspartate4-semialdehyde + Pyruvate => Dihydrodipicolinate + 2 H2O + H+  (cytosol)
Subsystem: L-lysine biosynthesis I

1. trans-hexaprenyltranstransferase, EC 2.5.1.-, 2.5.1.30
   all-trans-Hexaprenyl diphosphate + Isopentenyldiphosphate => PPi + H+ + all-trans-Heptaprenyl diphosphate  (cytosol)
Subsystem: Teichoic acid biosynthesis

1. ATP:riboflavin 5'-phosphotransferase, EC 2.7.1.26
   ATP + Riboflavin => FMN + ADP + H+  (cytosol)
2. ATP:FMN adenylyltransferase, EC 2.7.7.2
   ATP + FMN => PPi + FAD  (cytosol)
Subsystem: Riboflavin metabolism

1. b-ketoacyl synthetase (n-C14:0)
   12 NADPH + Acetyl-CoA + 17 H+ + 6 Malonyl-CoA => Myristic acid + 5 H2O + 12 NADP + 7 CoA + 6 CO2  (cytosol)
Subsystem: Lipids

1. acetyl-CoA:acetoacetyl-CoA C-acetyltransferase (thioester-hydrolysing, carboxymethyl-forming), EC 2.3.3.10, 4.1.3.5
   H2O + Acetyl-CoA + Acetoacetyl-CoA => HMG-CoA + CoA + H+  (cytosol)
Subsystem: Synthesis and degradation of ketone bodies

1. Fatty acid oxidation (n-C16:1)
   7 NADH + PPi + AMP + 8 Acetyl-CoA + 2 H+ + 6 FADH2 => 7 H2O + ATP + 7 NAD + 8 CoA + 6 FAD + hexadecenoate  (cytosol)
2. fatty acid synthase (n-C18:0)
   2 NADPH + 3 H+ + Malonyl-CoA + Palmitate => H2O + 2 NADP + CoA + CO2 + ocdca  (cytosol)
Subsystem: Fatty Acid Metabolism

1. (S)-3-methyl-2-oxopentanoate:NAD+ 2-oxidoreductase (CoA-methylbutanoylating), EC 1.2.1.25, 1.2.1.-
   NADH + CO2 + 2-Methylbutyryl-CoA => NAD + CoA + 3MOP  (cytosol)
Subsystem: L-isoleucine degradation I

1. ATP:D-ribose 5-phosphotransferase, EC 2.7.1.15
   ATP + D-Ribose => ADP + H+ + ribose-5-phosphate  (cytosol)
2. 6-Phospho-D-gluconate:NADP+ 2-oxidoreductase (decarboxylating), EC 1.1.1.44, 1.1.1.351
   NADP + 6-Phospho-D-gluconate => NADPH + CO2 + D-Ribulose5-phosphate  (cytosol)
Subsystem: Pentose phosphate pathway

1. Farnesyl diphosphate:Isopentenyl diphosphate farnesyl cistransferase, EC 2.5.1.-
   Farnesyldiphosphate + Isopentenyldiphosphate => trans,trans,cis-Geranylgeranyl diphosphate + PPi + H+  (cytosol)
Subsystem: rubber biosynthesis

1. Adenosine 3',5'-bisphosphate 3'-phosphohydrolase, EC 3.1.3.7
   H2O + Adenosine 3-5-bisphosphate => Phosphate + AMP  (cytosol)
Subsystem: Cysteine Metabolism

1. ATP:thiamine diphosphotransferase, EC 2.7.6.2
   Thiamin + ATP => AMP + TPP + H+  (cytosol)
Subsystem: Thiamine metabolism

1. 2-Oxoglutarate carboxy-lyase, EC 4.1.1.71
   2-Oxoglutarate + H+ => CO2 + 4-Oxobutanoate  (cytosol)
Subsystem: TCA cycle IV (2-oxoglutarate decarboxylase)

1. Pyridoxal 5-phosphate synthase
   L-Glutamine + Glyceraldehyde3-phosphate + D-Ribulose5-phosphate => 3 H2O + Phosphate + Pyridoxal phosphate + L-Glutamate + H+  (cytosol)
Subsystem: Vitamin B6 metabolism

1. potassium transport out via proton antiport, EC 2.A.37.-.-
   H+ [cytosol] + K+ [extracellular space] => H+ [extracellular space] + K+ [cytosol]
Subsystem: Channel-type facilitator

1. Ferredoxin:NADP+ oxidoreductase, EC 1.18.1.2
   NADP + H+ + Reducedferredoxin => NADPH + Oxidizedferredoxin  (cytosol)
Subsystem: Respiration

1. mevalonate kinase (utp)
   UTP + Mevalonic acid => UDP + H+ + 5-phosphomevalonate  (cytosol)
Subsystem: Sterol Biosynthesis